Citric acid cycle in Staphylococcus epidermidis NIH05003
Subsystem of AGORA2 Staphylococcus epidermidis NIH05003, a genome-scale metabolic model of Staphylococcus epidermidis NIH05003, version 2.01. It holds 21 reactions and 29 genes.

1. aconitase (half-reaction A, Citrate hydro-lyase), EC 4.2.1.3
   Citrate <-> cis-Aconitate + Water  (cytosol)
   Genes: (HMPREF1388_RS07730 or acnA) and unknown gene

2. aconitase (half-reaction B, Isocitrate hydro-lyase), EC 4.2.1.3
   cis-Aconitate + Water <-> Isocitrate  (cytosol)
   Genes: unknown gene and (acnA or HMPREF1388_RS07730)

3. Isocitrate Dehydrogenase (NADP), EC 1.1.1.42
   Isocitrate + Nicotinamide adenine dinucleotide phosphate -> 2-Oxoglutarate + Carbon dioxide + Nicotinamide adenine dinucleotide phosphate - reduced  (cytosol)
   Genes: 1155133.3.1053_7.peg

4. 2-oxoglutarate synthase (rev), EC 1.2.7.3
   Carbon dioxide + Reduced ferredoxin + Succinyl-CoA <-> 2-Oxoglutarate + Coenzyme A + Oxidized ferredoxin + proton  (cytosol)
   Genes: 1155133.3.666_14.peg

5. 2-oxoglutarate dehydrogenase, EC 1.2.4.2
   2-Oxoglutarate + proton + Thiamine diphosphate -> 3-Carboxy-1-hydroxypropyl-ThPP + Carbon dioxide  (cytosol)
   Genes: 1155133.3.792_12.peg or 1155133.3.793_11.peg

6. 3-Carboxy-1-hydroxypropyl-ThPP:lipoamide, EC 1.2.4.2
   3-Carboxy-1-hydroxypropyl-ThPP + lipoamide <-> S-Succinyldihydrolipoamide + Thiamine diphosphate  (cytosol)
   Genes: 1155133.3.792_12.peg or 1155133.3.793_11.peg

7. Oxaloacetate synthase, reversible, EC 2.3.3.1, 2.3.3.3, 4.1.3.7
   Citrate + Coenzyme A + proton <-> Acetyl-CoA + Water + Oxaloacetate  (cytosol)
   Genes: 1155133.3.1054.peg

8. Malate Dehydrogenase, EC 1.1.1.299, 1.1.1.37
   L-malate + Nicotinamide adenine dinucleotide <-> proton + Nicotinamide adenine dinucleotide - reduced + Oxaloacetate  (cytosol)
   Genes: 1155133.3.180_38.peg

9. ITP oxaloacetate carboxy lyase adding ITP phosphoenolpyruvate forming, irreversible
   ITP(3-) + Oxaloacetate -> Carbon dioxide + IDP(3-) + Phosphoenolpyruvate  (cytosol)
   Genes: WP_001830125.1 or HMPREF1388_RS08405

10. phosphoenolpyruvate carboxykinase, EC 4.1.1.49
   ATP + Oxaloacetate -> ADP + Carbon dioxide + Phosphoenolpyruvate  (cytosol)
   Genes: 1155133.3.1137_20.peg

11. succinate dehyrdogenase, EC 1.3.99.1
   Flavin adenine dinucleotide reduced + Ubiquinone-8 <-> Flavin adenine dinucleotide oxidized + Ubiquinol-8  (cytosol)
   Genes: (HMPREF1388_RS08630 and (sdhA or HMPREF1388_RS08635)) or HMPREF1388_RS08640

12. fumarate reductase, EC 1.3.99.1
   Fumarate + Ubiquinol-8 -> Ubiquinone-8 + Succinate  (cytosol)

13. succinate dehydrogenase
   Flavin adenine dinucleotide oxidized + Succinate -> Flavin adenine dinucleotide reduced + Fumarate  (cytosol)
   Genes: (HMPREF1388_RS08635 or sdhA) and HMPREF1388_RS08630 and HMPREF1388_RS08640

14. Fumarase, EC 4.2.1.2
   Fumarate + Water <-> L-malate  (cytosol)
   Genes: 1155133.3.1171_36.peg

15. (S)-Malate:FAD oxidoreductase, irreversible
   Flavin adenine dinucleotide oxidized + L-malate -> Flavin adenine dinucleotide reduced + Oxaloacetate  (cytosol)
   Genes: HMPREF1388_RS03315 or WP_002470281.1 or WP_002456641.1 or HMPREF1388_RS02315 or HMPREF1388_RS03860 or HMPREF1388_RS04325

16. Malate dehydrogenase (ubiquinone 8 as acceptor), EC 1.1.5.4
   L-malate + Ubiquinone-8 -> Oxaloacetate + Ubiquinol-8  (cytosol)
   Genes: 1155133.3.1603_40.peg or 1155133.3.1812_40.peg

17. Malate dehydrogenase (menaquinone 8 as acceptor), EC 1.1.5.4
   L-malate + Menaquinone 8 -> Menaquinol 8 + Oxaloacetate  (cytosol)
   Genes: 1155133.3.1603_40.peg or 1155133.3.1812_40.peg

18. succinate dehydrogenase (irreversible), EC 1.3.5.2
   Ubiquinone-8 + Succinate -> Fumarate + Ubiquinol-8  (cytosol)
   Genes: 1155133.3.542_32.peg or 1155133.3.543_27.peg or 1155133.3.544_28.peg

19. succinate dehydrogenase (irreversible) (menaquinone8)
   Menaquinone 8 + Succinate -> Fumarate + Menaquinol 8  (cytosol)
   Genes: 1155133.3.542_32.peg or 1155133.3.543_27.peg or 1155133.3.544_28.peg

20. succinyl-CoA synthetase (ADP-forming), EC 6.2.1.5
   ATP + Coenzyme A + Succinate <-> ADP + hydrogenphosphate + Succinyl-CoA  (cytosol)
   Genes: 1155133.3.624_21.peg or 1155133.3.625_20.peg

21. succinyl-CoA:enzyme N6-(dihydrolipoyl)lysine S-succinyltransferase, irreversible
   dihydrolipoamide + Succinyl-CoA -> S-Succinyldihydrolipoamide + Coenzyme A  (cytosol)
   Genes: 1155133.3.792_12.peg or 1155133.3.793_11.peg